De Novo Triacylglycerol Biosynthesis TG(22:0/24:1(15Z)/22:6(4Z,7Z,10Z,13Z,16Z,19Z)) (SMP0134189)

Organism: Mus musculus
Category: Metabolite Pathway / Metabolic

Summary
A triglyceride (TG, triacylglycerol, TAG, or triacylglyceride) is an ester derived from glycerol and three fatty acids. Triglycerides are the main constituents of body fat in humans and other animals, as well as vegetable fat. They are also present in the blood to enable the bidirectional transference of adipose fat and blood glucose from the liver, and are a major component of human skin oils. (Wikipedia) De novo biosynthesis of triglycerides is also known as the phosphatidic acid pathway, and it is mainly associated with the liver and adipose tissue. All membrane-localized enzymes are coloured dark green in the image. First, dihydroxyacetone phosphate (or glycerone phosphate) from glycolysis is used by the cytosolic enzyme glycerol-3-phosphate dehydrogenase [NAD(+)] to synthesize sn-glycerol 3-phosphate. Second, the mitochondrial outer membrane enzyme glycerol-3-phosphate acyltransferase esterifies an acyl-group to the sn-1 position of sn-glycerol 3-phosphate to form 1-acyl-sn-glycerol 3-phosphate (lysophosphatidic acid or LPA). The next three steps are localized to the endoplasmic reticulum membrane. The enzyme 1-acyl-sn-glycerol-3-phosphate acyltransferase converts LPA into phosphatidic acid (1,2-diacyl-sn-glycerol 3-phosphate) by esterifying an acyl-group to the sn-2 position of the glycerol backbone. Next, magnesium-dependent phosphatidate phosphatase catalyzes the conversion of phosphatidic acid into diacylglycerol. Last, the enzyme diacylglycerol O-acyltransferase synthesizes triacylglycerol from diacylglycerol and a fatty acyl-CoA.

Proteins
Glycerol-3-phosphate dehydrogenase [NAD(+)], cytoplasmic (Gpd1, P13707)

Metabolites
Coenzyme A; DG(22:0/24:1(15Z)/0:0); Dihydroxyacetone phosphate; Docosahexaenoyl-CoA; Docosanoyl-CoA; Glycerol 3-phosphate; Hydrogen Ion; LysoPA(22:0/0:0); NAD; NADH; Nervonoyl-CoA; PA(22:0/24:1(15Z)); Phosphate; TG(22:0/24:1(15Z)/22:6(4Z,7Z,10Z,13Z,16Z,19Z)); Water

Reactions among these elements
1. Dihydroxyacetone phosphate + NADH => Glycerol 3-phosphate + NAD; catalyst: Glycerol-3-phosphate dehydrogenase [NAD(+)], cytoplasmic (Gpd1)
2. Docosanoyl-CoA + Glycerol 3-phosphate => Coenzyme A + LysoPA(22:0/0:0); catalyst: Glycerol-3-phosphate acyltransferase (Gpam)
3. LysoPA(22:0/0:0) + Nervonoyl-CoA => Coenzyme A + PA(22:0/24:1(15Z)); catalyst: 1-Acyl-sn-glycerol-3-phosphate acyltransferase (Agpat2)
4. PA(22:0/24:1(15Z)) + Water => DG(22:0/24:1(15Z)/0:0) + Phosphate; catalyst: Phosphatidate phosphatase (Lpin1)
5. DG(22:0/24:1(15Z)/0:0) + Docosahexaenoyl-CoA => TG(22:0/24:1(15Z)/22:6(4Z,7Z,10Z,13Z,16Z,19Z)) + Coenzyme A; catalyst: Diacylglycerol O-acyltransferase

References
PMID 3027100, PMID 3755721, PMID 3015943, PMID 1721057, PMID 16682971, PMID 16141072, PMID 9299423, PMID 14656967, PMID 15367102, PMID 11792863, PMID 11138012, PMID 9789033